AGORA2 Blautia nov ERR2230075: Peptide metabolism
Organism: Blautia nov ERR2230075
18 reactions and 4 genes.

1. Hydrolysis of L-alanyl-L-aspartate, EC 3.4.11.23
   L-alanyl-L-aspartate + H2O ⇌ L-alanine + L-aspartate  (cytosol)
   Genes: (ERR2230075.contigs.RAST.CDS.1833 or ERR2230075.contigs.RAST.CDS.445) or ERR2230075.contigs.RAST.CDS.513 or ERR2230075.contigs.RAST.CDS.2510
   MetaNetX MNXR63966

2. Hydrolysis of L-alanyl-L-glutamine, EC 3.4.11.23
   L-alanyl-L-glutamine + H2O ⇌ L-alanine + L-glutamine  (cytosol)
   Genes: (ERR2230075.contigs.RAST.CDS.445 or ERR2230075.contigs.RAST.CDS.1833) or ERR2230075.contigs.RAST.CDS.513 or ERR2230075.contigs.RAST.CDS.2510
   MetaNetX MNXR63967

3. Hydrolysis of L-alanyl-L-glutamate, EC 3.4.11.23
   L-alanyl-L-glutamate + H2O ⇌ L-alanine + L-glutamate  (cytosol)
   Genes: (ERR2230075.contigs.RAST.CDS.1833 or ERR2230075.contigs.RAST.CDS.445) or ERR2230075.contigs.RAST.CDS.513 or ERR2230075.contigs.RAST.CDS.2510
   MetaNetX MNXR46338

4. Hydrolysis of L-alanylglycine, EC 3.4.11.23
   L-alanylglycine + H2O ⇌ L-alanine + Glycine  (cytosol)
   Genes: (ERR2230075.contigs.RAST.CDS.1833 or ERR2230075.contigs.RAST.CDS.445) or ERR2230075.contigs.RAST.CDS.513 or ERR2230075.contigs.RAST.CDS.2510
   MetaNetX MNXR63968

5. Hydrolysis of L-alanyl-L-histidine, EC 3.4.11.23
   L-alanyl-L-histidine + H2O ⇌ L-alanine + L-histidine  (cytosol)
   Genes: (ERR2230075.contigs.RAST.CDS.445 or ERR2230075.contigs.RAST.CDS.1833) or ERR2230075.contigs.RAST.CDS.513 or ERR2230075.contigs.RAST.CDS.2510
   MetaNetX MNXR63969

6. Hydrolysis of L-alanyl-L-leucine, EC 3.4.11.23
   L-alanyl-L-leucine + H2O ⇌ L-alanine + L-leucine  (cytosol)
   Genes: (ERR2230075.contigs.RAST.CDS.445 or ERR2230075.contigs.RAST.CDS.1833) or ERR2230075.contigs.RAST.CDS.513 or ERR2230075.contigs.RAST.CDS.2510
   MetaNetX MNXR14387

7. Hydrolysis of L-alanyl-L-threonine, EC 3.4.11.23
   L-alanyl-L-threonine + H2O ⇌ L-alanine + L-threonine  (cytosol)
   Genes: (ERR2230075.contigs.RAST.CDS.445 or ERR2230075.contigs.RAST.CDS.1833) or ERR2230075.contigs.RAST.CDS.513 or ERR2230075.contigs.RAST.CDS.2510
   MetaNetX MNXR80879

8. Hydrolysis of L-methionyl-L-alanine, EC 3.4.11.23
   H2O + L-methionyl-L-alanine ⇌ L-alanine + L-methionine  (cytosol)
   Genes: (ERR2230075.contigs.RAST.CDS.445 or ERR2230075.contigs.RAST.CDS.1833) or ERR2230075.contigs.RAST.CDS.513 or ERR2230075.contigs.RAST.CDS.2510
   MetaNetX MNXR80876

9. Hydrolysis of Glycyl-L-methionine, EC 3.4.11.23
   Glycyl-L-methionine + H2O ⇌ Glycine + L-methionine  (cytosol)
   Genes: (ERR2230075.contigs.RAST.CDS.1833 or ERR2230075.contigs.RAST.CDS.445) or ERR2230075.contigs.RAST.CDS.513 or ERR2230075.contigs.RAST.CDS.2510
   MetaNetX MNXR63965

10. Hydrolysis of Glycyl-L-asparagine, EC 3.4.11.23
   Glycyl-L-asparagine + H2O ⇌ L-asparagine + Glycine  (cytosol)
   Genes: (ERR2230075.contigs.RAST.CDS.1833 or ERR2230075.contigs.RAST.CDS.445) or ERR2230075.contigs.RAST.CDS.513 or ERR2230075.contigs.RAST.CDS.2510
   MetaNetX MNXR63971

11. Hydrolysis of Glycyl-L-aspartate, EC 3.4.11.23
   Glycyl-L-aspartate + H2O ⇌ L-aspartate + Glycine  (cytosol)
   Genes: (ERR2230075.contigs.RAST.CDS.1833 or ERR2230075.contigs.RAST.CDS.445) or ERR2230075.contigs.RAST.CDS.513 or ERR2230075.contigs.RAST.CDS.2510
   MetaNetX MNXR63975

12. Hydrolysis of Glycyl-L-glutamine, EC 3.4.11.23
   Glycyl-L-glutamine + H2O ⇌ L-glutamine + Glycine  (cytosol)
   Genes: (ERR2230075.contigs.RAST.CDS.1833 or ERR2230075.contigs.RAST.CDS.445) or ERR2230075.contigs.RAST.CDS.513 or ERR2230075.contigs.RAST.CDS.2510
   MetaNetX MNXR63972

13. Hydrolysis of Glycyl-L-glutamate, EC 3.4.11.23
   Glycyl-L-glutamate + H2O ⇌ L-glutamate + Glycine  (cytosol)
   Genes: (ERR2230075.contigs.RAST.CDS.445 or ERR2230075.contigs.RAST.CDS.1833) or ERR2230075.contigs.RAST.CDS.513 or ERR2230075.contigs.RAST.CDS.2510
   MetaNetX MNXR63973

14. Hydrolysis of Glycylleucine, EC 3.4.11.2
   Glycylleucine + H2O ⇌ Glycine + L-leucine  (cytosol)
   Genes: (ERR2230075.contigs.RAST.CDS.1833 or ERR2230075.contigs.RAST.CDS.445) or ERR2230075.contigs.RAST.CDS.513 or ERR2230075.contigs.RAST.CDS.2510
   MetaNetX MNXR100349

15. Hydrolysis of Glycylphenylalanine, EC 3.4.11.2
   Glycylphenylalanine + H2O ⇌ Glycine + L-phenylalanine  (cytosol)
   Genes: (ERR2230075.contigs.RAST.CDS.1833 or ERR2230075.contigs.RAST.CDS.445) or ERR2230075.contigs.RAST.CDS.513 or ERR2230075.contigs.RAST.CDS.2510
   MetaNetX MNXR100357

16. Hydrolysis of Prolylglycine, EC 3.4.13.18
   Glycylproline + H2O ⇌ Glycine + L-proline  (cytosol)
   Genes: (ERR2230075.contigs.RAST.CDS.445 or ERR2230075.contigs.RAST.CDS.1833) or ERR2230075.contigs.RAST.CDS.513 or ERR2230075.contigs.RAST.CDS.2510
   MetaNetX MNXR100360

17. Hydrolysis of Glycyl-L-tyrosine, EC 3.4.11.23
   Glycyl-L-tyrosine + H2O ⇌ Glycine + L-tyrosine  (cytosol)
   Genes: (ERR2230075.contigs.RAST.CDS.445 or ERR2230075.contigs.RAST.CDS.1833) or ERR2230075.contigs.RAST.CDS.513 or ERR2230075.contigs.RAST.CDS.2510
   MetaNetX MNXR29607

18. Gly-Cys aminopeptidase
   Gly-Cys + H2O → L-cysteine + Glycine  (cytosol)
   Genes: (ERR2230075.contigs.RAST.CDS.445 or ERR2230075.contigs.RAST.CDS.1833) or ERR2230075.contigs.RAST.CDS.513 or ERR2230075.contigs.RAST.CDS.2510
   MetaNetX MNXR29604